Nicotinate and nicotinamide metabolism in an organism or community that the file does not name
Subsystem of SRR9275315.asm1 (Gibbons-Lab/2021_microbiome_course_data), a genome-scale metabolic model of an organism or community that the file does not name. It holds 3 reactions and 3 genes.
The model file names no subsystems; reactions are grouped by the subsystem or pathway that their identifiers have in BiGG, VMH, KEGG or MetaCyc, so a group may be only a fragment of its pathway.

- L-Aspartate + NAD+ -> 2 H+ + Iminoaspartate + NADH in the cytosol. L-aspartate oxidase (EC 1.4.1.21), encoded by k141_224_161 or k141_224_51.
- L-Aspartate + NADP+ -> 2 H+ + Iminoaspartate + NADPH in the cytosol. L-aspartate oxidase (EC 1.4.1.21), encoded by k141_224_161 or k141_224_51.
- H+ + Nicotinate + 5-Phospho-alpha-D-ribose 1-diphosphate <-> Nicotinate D-ribonucleotide + Diphosphate in the cytosol. NAPRTase (rev) (EC 2.4.2.11), encoded by k141_38_21.

Genes: k141_224_161, k141_224_51, k141_38_21